Phenylalanine, tyrosine and tryptophan biosynthesis - Neisseria meningitidis alpha710 (serogroup B)
KEGG pathway nmp00400
Organism: Neisseria meningitidis alpha710 (serogroup B) (Prokaryotes > Bacteria > Betaproteobacteria > Neisseria)
The steps and any description are KEGG's general ones. This genome's genes are matched to them by orthology.
Class: Metabolism > Amino acid metabolism

Shikimate pathway, phosphoenolpyruvate + erythrose-4P => chorismate (module M00022, complete in this genome):
(1) Phosphoenolpyruvate + D-Erythrose 4-phosphate => 2-Dehydro-3-deoxy-D-arabino-heptonate 7-phosphate. Phosphoenolpyruvate + D-Erythrose 4-phosphate + H2O <=> 2-Dehydro-3-deoxy-D-arabino-heptonate 7-phosphate + Orthophosphate (R01826, EC 2.5.1.54). Catalysed by 3-deoxy-7-phosphoheptulonate synthase: NMBB_0340.
(2) 2-Dehydro-3-deoxy-D-arabino-heptonate 7-phosphate => 3-Dehydroquinate. 2-Dehydro-3-deoxy-D-arabino-heptonate 7-phosphate <=> 3-Dehydroquinate + Orthophosphate (R03083, EC 4.2.3.4). Catalysed by 3-dehydroquinate synthase: NMBB_2066.
(3) 3-Dehydroquinate <=> 3-Dehydroshikimate. 3-Dehydroquinate <=> 3-Dehydroshikimate + H2O (R03084, EC 4.2.1.10). Catalysed by 3-dehydroquinate dehydratase I: NMBB_1606.
(4) 3-Dehydroshikimate <=> Shikimate. Shikimate + NADP+ <=> 3-Dehydroshikimate + NADPH + H+ (R02413, EC 1.1.1.25). Catalysed by shikimate dehydrogenase: NMBB_0400.
(5) Shikimate => Shikimate 3-phosphate. ATP + Shikimate <=> ADP + Shikimate 3-phosphate (R02412, EC 2.7.1.71). Catalysed by shikimate kinase: NMBB_2065.
(6) Shikimate 3-phosphate <=> 5-O-(1-Carboxyvinyl)-3-phosphoshikimate. Phosphoenolpyruvate + Shikimate 3-phosphate <=> Orthophosphate + 5-O-(1-Carboxyvinyl)-3-phosphoshikimate (R03460, EC 2.5.1.19). Catalysed by 3-phosphoshikimate 1-carboxyvinyltransferase: aroA (NMBB_1591).
(7) 5-O-(1-Carboxyvinyl)-3-phosphoshikimate => Chorismate. 5-O-(1-Carboxyvinyl)-3-phosphoshikimate <=> Chorismate + Orthophosphate (R01714, EC 4.2.3.5). Catalysed by chorismate synthase: NMBB_1932.

Tryptophan biosynthesis, chorismate => tryptophan (module M00023, complete in this genome):
(1) Chorismate => Anthranilate. Chorismate + Ammonia <=> Anthranilate + Pyruvate + H2O (R00985, EC 4.1.3.27). Catalysed by anthranilate synthase component I: NMBB_1179; anthranilate synthase component II: papA (NMBB_1658). Alternatively: Chorismate + L-Glutamine <=> Anthranilate + Pyruvate + L-Glutamate (R00986, EC 4.1.3.27). Catalysed by anthranilate synthase component I: NMBB_1179; anthranilate synthase component II: papA.
(2) Anthranilate <=> N-(5-Phospho-D-ribosyl)anthranilate. N-(5-Phospho-D-ribosyl)anthranilate + Diphosphate <=> Anthranilate + 5-Phospho-alpha-D-ribose 1-diphosphate (R01073, EC 2.4.2.18). Catalysed by anthranilate phosphoribosyltransferase: NMBB_1656.
(3) N-(5-Phospho-D-ribosyl)anthranilate <=> 1-(2-Carboxyphenylamino)-1-deoxy-D-ribulose 5-phosphate (R03509, EC 5.3.1.24). Catalysed by phosphoribosylanthranilate isomerase: NMBB_0772.
(4) 1-(2-Carboxyphenylamino)-1-deoxy-D-ribulose 5-phosphate <=> Indoleglycerol phosphate. 1-(2-Carboxyphenylamino)-1-deoxy-D-ribulose 5-phosphate <=> Indoleglycerol phosphate + CO2 + H2O (R03508, EC 4.1.1.48). Catalysed by indole-3-glycerol phosphate synthase: NMBB_0300.
(5) Indoleglycerol phosphate <=> L-Tryptophan. L-Serine + Indoleglycerol phosphate <=> L-Tryptophan + D-Glyceraldehyde 3-phosphate + H2O (R02722, EC 4.2.1.20). Catalysed by tryptophan synthase alpha chain: NMBB_0758; tryptophan synthase beta chain: NMBB_0785.

Phenylalanine biosynthesis, chorismate => phenylpyruvate => phenylalanine (module M00024, complete in this genome):
(1) Chorismate <=> Prephenate (R01715, EC 5.4.99.5). Catalysed by chorismate mutase / prephenate dehydratase: NMBB_0494.
(2) Prephenate => Phenylpyruvate. Prephenate <=> Phenylpyruvate + H2O + CO2 (R01373, EC 4.2.1.51). Catalysed by chorismate mutase / prephenate dehydratase: NMBB_0494.
(3) Phenylpyruvate <=> L-Phenylalanine. L-Phenylalanine + 2-Oxoglutarate <=> Phenylpyruvate + L-Glutamate (R00694, EC 2.6.1.1, 2.6.1.57, 2.6.1.9). Catalysed by aspartate aminotransferase: NMBB_0585; histidinol-phosphate aminotransferase: NMBB_1812; aromatic-amino-acid transaminase: NMBB_1930.

Tyrosine biosynthesis, chorismate => HPP => tyrosine (module M00025, complete in this genome):
(1) Chorismate <=> Prephenate. Reaction R01715 (NMBB_0494), as in step 1 of module M00024.
(2) Prephenate <=> 3-(4-Hydroxyphenyl)pyruvate. Prephenate + NAD+ <=> 3-(4-Hydroxyphenyl)pyruvate + CO2 + NADH + H+ (R01728, EC 1.3.1.12). Catalysed by prephenate dehydrogenase: NMBB_0484.
(3) 3-(4-Hydroxyphenyl)pyruvate <=> L-Tyrosine. L-Tyrosine + 2-Oxoglutarate <=> 3-(4-Hydroxyphenyl)pyruvate + L-Glutamate (R00734, EC 2.6.1.1, 2.6.1.57, 2.6.1.9). Catalysed by aspartate aminotransferase: NMBB_0585; histidinol-phosphate aminotransferase: NMBB_1812; aromatic-amino-acid transaminase: NMBB_1930.

Further reactions:
  Prephenate => L-Arogenate. Oxaloacetate + L-Arogenate <=> L-Aspartate + Prephenate (R01731, EC 2.6.1.57). Catalysed by aromatic-amino-acid transaminase: NMBB_1930.
  L-Arogenate => L-Phenylalanine. L-Arogenate <=> L-Phenylalanine + H2O + CO2 (R00691, EC 4.2.1.51). Catalysed by chorismate mutase / prephenate dehydratase: NMBB_0494.
  Indoleglycerol phosphate <=> Indole. Indoleglycerol phosphate <=> Indole + D-Glyceraldehyde 3-phosphate (R02340, EC 4.2.1.20). Catalysed by tryptophan synthase alpha chain: NMBB_0758; tryptophan synthase beta chain: NMBB_0785.
  Indole => L-Tryptophan. L-Serine + Indole <=> L-Tryptophan + H2O (R00674, EC 4.2.1.20). Catalysed by tryptophan synthase alpha chain: NMBB_0758; tryptophan synthase beta chain: NMBB_0785.

Modules complete in this genome:
  Shikimate pathway, phosphoenolpyruvate + erythrose-4P => chorismate (M00022)
  Tryptophan biosynthesis, chorismate => tryptophan (M00023)
  Phenylalanine biosynthesis, chorismate => phenylpyruvate => phenylalanine (M00024)
  Tyrosine biosynthesis, chorismate => HPP => tyrosine (M00025)
